One subsystem of pcSecKmarx_NG (edkerk/pcSecYeastSpecies), a genome-scale metabolic model of an organism or community that the file does not name: 21501 reactions and 269 genes (part 98 of 104).
The model file names no subsystems; reactions are grouped by the subsystem or pathway that their identifiers have in BiGG, VMH, KEGG or MetaCyc, so a group may be only a fragment of its pathway.

reaction | equation | compartment | EC | gene rule | PMID
symport: H+, maltose [e]<=>[c] | H+ [cytoplasm] + maltose [cytoplasm] -> H+ [extracellular] + maltose [extracellular] | several | - | KLMA_10545 | -
symport: H+, maltose [e]<=>[c] | H+ [extracellular] + maltose [extracellular] -> H+ [cytoplasm] + maltose [cytoplasm] | several | - | KLMA_30607 | -
symport: H+, maltose [e]<=>[c] | H+ [cytoplasm] + maltose [cytoplasm] -> H+ [extracellular] + maltose [extracellular] | several | - | KLMA_30607 | -
symport: H+, maltose [e]<=>[c] | H+ [extracellular] + maltose [extracellular] -> H+ [cytoplasm] + maltose [cytoplasm] | several | - | KLMA_60180 | -
symport: H+, maltose [e]<=>[c] | H+ [cytoplasm] + maltose [cytoplasm] -> H+ [extracellular] + maltose [extracellular] | several | - | KLMA_60180 | -
symport: H+, maltose [e]<=>[c] | H+ [extracellular] + maltose [extracellular] -> H+ [cytoplasm] + maltose [cytoplasm] | several | - | KLMA_70145 | -
symport: H+, maltose [e]<=>[c] | H+ [cytoplasm] + maltose [cytoplasm] -> H+ [extracellular] + maltose [extracellular] | several | - | KLMA_70145 | -
symport: H+, maltose [e]<=>[c] | H+ [extracellular] + maltose [extracellular] -> H+ [cytoplasm] + maltose [cytoplasm] | several | - | KLMA_80101 | -
symport: H+, maltose [e]<=>[c] | H+ [cytoplasm] + maltose [cytoplasm] -> H+ [extracellular] + maltose [extracellular] | several | - | KLMA_80101 | -
symport: H+, maltose [e]<=>[c] | H+ [extracellular] + maltose [extracellular] -> H+ [cytoplasm] + maltose [cytoplasm] | several | - | KLMA_10546 | -
symport: H+, maltose [e]<=>[c] | H+ [cytoplasm] + maltose [cytoplasm] -> H+ [extracellular] + maltose [extracellular] | several | - | KLMA_10546 | -
symport: H+, maltose [e]<=>[c] | H+ [extracellular] + maltose [extracellular] -> H+ [cytoplasm] + maltose [cytoplasm] | several | - | KLMA_10547 | -
symport: H+, maltose [e]<=>[c] | H+ [cytoplasm] + maltose [cytoplasm] -> H+ [extracellular] + maltose [extracellular] | several | - | KLMA_10547 | -
symport: H+, maltose [e]<=>[c] | H+ [extracellular] + maltose [extracellular] -> H+ [cytoplasm] + maltose [cytoplasm] | several | - | KLMA_50032 | -
symport: H+, maltose [e]<=>[c] | H+ [cytoplasm] + maltose [cytoplasm] -> H+ [extracellular] + maltose [extracellular] | several | - | KLMA_50032 | -
symport: H+, maltose [e]<=>[c] | H+ [extracellular] + maltose [extracellular] -> H+ [cytoplasm] + maltose [cytoplasm] | several | - | KLMA_80389 | -
symport: H+, maltose [e]<=>[c] | H+ [cytoplasm] + maltose [cytoplasm] -> H+ [extracellular] + maltose [extracellular] | several | - | KLMA_80389 | -
symport: H+, maltose [e]<=>[c] | H+ [extracellular] + maltose [extracellular] -> H+ [cytoplasm] + maltose [cytoplasm] | several | - | KLMA_70003 | -
symport: H+, maltose [e]<=>[c] | H+ [cytoplasm] + maltose [cytoplasm] -> H+ [extracellular] + maltose [extracellular] | several | - | KLMA_70003 | -
symport: H+, maltose [e]<=>[c] | H+ [extracellular] + maltose [extracellular] -> H+ [cytoplasm] + maltose [cytoplasm] | several | - | KLMA_80273 | -
symport: H+, maltose [e]<=>[c] | H+ [cytoplasm] + maltose [cytoplasm] -> H+ [extracellular] + maltose [extracellular] | several | - | KLMA_80273 | -
symport: H+, maltose [e]<=>[c] | H+ [extracellular] + maltose [extracellular] -> H+ [cytoplasm] + maltose [cytoplasm] | several | - | KLMA_50360 | -
symport: H+, maltose [e]<=>[c] | H+ [cytoplasm] + maltose [cytoplasm] -> H+ [extracellular] + maltose [extracellular] | several | - | KLMA_50360 | -
symport: H+, maltose [e]<=>[c] | H+ [extracellular] + maltose [extracellular] -> H+ [cytoplasm] + maltose [cytoplasm] | several | - | KLMA_50361 | -
symport: H+, maltose [e]<=>[c] | H+ [cytoplasm] + maltose [cytoplasm] -> H+ [extracellular] + maltose [extracellular] | several | - | KLMA_50361 | -
symport: H+, myo-inositol [e]<=>[c] | H+ [extracellular] + myo-inositol [extracellular] -> H+ [cytoplasm] + myo-inositol [cytoplasm] | several | - | KLMA_50361 | -
symport: H+, myo-inositol [e]<=>[c] | H+ [cytoplasm] + myo-inositol [cytoplasm] -> H+ [extracellular] + myo-inositol [extracellular] | several | - | KLMA_50361 | -
symport: H+, myo-inositol [e]<=>[c] | H+ [extracellular] + myo-inositol [extracellular] -> H+ [cytoplasm] + myo-inositol [cytoplasm] | several | - | KLMA_50362 | -
symport: H+, myo-inositol [e]<=>[c] | H+ [cytoplasm] + myo-inositol [cytoplasm] -> H+ [extracellular] + myo-inositol [extracellular] | several | - | KLMA_50362 | -
symport: H+, myo-inositol [e]<=>[c] | H+ [extracellular] + myo-inositol [extracellular] -> H+ [cytoplasm] + myo-inositol [cytoplasm] | several | - | KLMA_20402 | -
symport: H+, myo-inositol [e]<=>[c] | H+ [cytoplasm] + myo-inositol [cytoplasm] -> H+ [extracellular] + myo-inositol [extracellular] | several | - | KLMA_20402 | -
symport: H+, myo-inositol [e]<=>[c] | H+ [extracellular] + myo-inositol [extracellular] -> H+ [cytoplasm] + myo-inositol [cytoplasm] | several | - | KLMA_20580 | -
symport: H+, myo-inositol [e]<=>[c] | H+ [cytoplasm] + myo-inositol [cytoplasm] -> H+ [extracellular] + myo-inositol [extracellular] | several | - | KLMA_20580 | -
symport: H+, myo-inositol [e]<=>[c] | H+ [extracellular] + myo-inositol [extracellular] -> H+ [cytoplasm] + myo-inositol [cytoplasm] | several | - | KLMA_70050 | -
symport: H+, myo-inositol [e]<=>[c] | H+ [cytoplasm] + myo-inositol [cytoplasm] -> H+ [extracellular] + myo-inositol [extracellular] | several | - | KLMA_70050 | -
symport: H+, myo-inositol [e]<=>[c] | H+ [extracellular] + myo-inositol [extracellular] -> H+ [cytoplasm] + myo-inositol [cytoplasm] | several | - | KLMA_20830 | -
symport: H+, myo-inositol [e]<=>[c] | H+ [cytoplasm] + myo-inositol [cytoplasm] -> H+ [extracellular] + myo-inositol [extracellular] | several | - | KLMA_20830 | -
symport: H+, myo-inositol [e]<=>[c] | H+ [extracellular] + myo-inositol [extracellular] -> H+ [cytoplasm] + myo-inositol [cytoplasm] | several | - | KLMA_30010 | -
symport: H+, myo-inositol [e]<=>[c] | H+ [cytoplasm] + myo-inositol [cytoplasm] -> H+ [extracellular] + myo-inositol [extracellular] | several | - | KLMA_30010 | -
symport: H+, myo-inositol [e]<=>[c] | H+ [extracellular] + myo-inositol [extracellular] -> H+ [cytoplasm] + myo-inositol [cytoplasm] | several | - | KLMA_30728 | -
symport: H+, myo-inositol [e]<=>[c] | H+ [cytoplasm] + myo-inositol [cytoplasm] -> H+ [extracellular] + myo-inositol [extracellular] | several | - | KLMA_30728 | -
symport: H+, myo-inositol [e]<=>[c] | H+ [extracellular] + myo-inositol [extracellular] -> H+ [cytoplasm] + myo-inositol [cytoplasm] | several | - | KLMA_80005 | -
symport: H+, myo-inositol [e]<=>[c] | H+ [cytoplasm] + myo-inositol [cytoplasm] -> H+ [extracellular] + myo-inositol [extracellular] | several | - | KLMA_80005 | -
symport: H+, myo-inositol [e]<=>[c] | H+ [extracellular] + myo-inositol [extracellular] -> H+ [cytoplasm] + myo-inositol [cytoplasm] | several | - | KLMA_20638 | -
symport: H+, myo-inositol [e]<=>[c] | H+ [cytoplasm] + myo-inositol [cytoplasm] -> H+ [extracellular] + myo-inositol [extracellular] | several | - | KLMA_20638 | -
symport: H+, myo-inositol [e]<=>[c] | H+ [extracellular] + myo-inositol [extracellular] -> H+ [cytoplasm] + myo-inositol [cytoplasm] | several | - | KLMA_60055 | -
symport: H+, myo-inositol [e]<=>[c] | H+ [cytoplasm] + myo-inositol [cytoplasm] -> H+ [extracellular] + myo-inositol [extracellular] | several | - | KLMA_60055 | -
symport: H+, myo-inositol [e]<=>[c] | H+ [extracellular] + myo-inositol [extracellular] -> H+ [cytoplasm] + myo-inositol [cytoplasm] | several | - | KLMA_50363 | -
symport: H+, myo-inositol [e]<=>[c] | H+ [cytoplasm] + myo-inositol [cytoplasm] -> H+ [extracellular] + myo-inositol [extracellular] | several | - | KLMA_50363 | -
symport: H+, myo-inositol [e]<=>[c] | H+ [extracellular] + myo-inositol [extracellular] -> H+ [cytoplasm] + myo-inositol [cytoplasm] | several | - | KLMA_50364 | -
symport: H+, myo-inositol [e]<=>[c] | H+ [cytoplasm] + myo-inositol [cytoplasm] -> H+ [extracellular] + myo-inositol [extracellular] | several | - | KLMA_50364 | -
symport: H+, myo-inositol [e]<=>[c] | H+ [extracellular] + myo-inositol [extracellular] -> H+ [cytoplasm] + myo-inositol [cytoplasm] | several | - | KLMA_60507 | -
symport: H+, myo-inositol [e]<=>[c] | H+ [cytoplasm] + myo-inositol [cytoplasm] -> H+ [extracellular] + myo-inositol [extracellular] | several | - | KLMA_60507 | -
symport: H+, myo-inositol [e]<=>[c] | H+ [extracellular] + myo-inositol [extracellular] -> H+ [cytoplasm] + myo-inositol [cytoplasm] | several | - | KLMA_30607 | -
symport: H+, myo-inositol [e]<=>[c] | H+ [cytoplasm] + myo-inositol [cytoplasm] -> H+ [extracellular] + myo-inositol [extracellular] | several | - | KLMA_30607 | -
symport: H+, myo-inositol [e]<=>[c] | H+ [extracellular] + myo-inositol [extracellular] -> H+ [cytoplasm] + myo-inositol [cytoplasm] | several | - | KLMA_60180 | -
symport: H+, myo-inositol [e]<=>[c] | H+ [cytoplasm] + myo-inositol [cytoplasm] -> H+ [extracellular] + myo-inositol [extracellular] | several | - | KLMA_60180 | -
symport: H+, myo-inositol [e]<=>[c] | H+ [extracellular] + myo-inositol [extracellular] -> H+ [cytoplasm] + myo-inositol [cytoplasm] | several | - | KLMA_70145 | -
symport: H+, myo-inositol [e]<=>[c] | H+ [cytoplasm] + myo-inositol [cytoplasm] -> H+ [extracellular] + myo-inositol [extracellular] | several | - | KLMA_70145 | -
symport: H+, myo-inositol [e]<=>[c] | H+ [extracellular] + myo-inositol [extracellular] -> H+ [cytoplasm] + myo-inositol [cytoplasm] | several | - | KLMA_80101 | -
symport: H+, myo-inositol [e]<=>[c] | H+ [cytoplasm] + myo-inositol [cytoplasm] -> H+ [extracellular] + myo-inositol [extracellular] | several | - | KLMA_80101 | -
symport: H+, myo-inositol [e]<=>[c] | H+ [extracellular] + myo-inositol [extracellular] -> H+ [cytoplasm] + myo-inositol [cytoplasm] | several | - | KLMA_10545 | -
symport: H+, myo-inositol [e]<=>[c] | H+ [cytoplasm] + myo-inositol [cytoplasm] -> H+ [extracellular] + myo-inositol [extracellular] | several | - | KLMA_10545 | -
symport: H+, myo-inositol [e]<=>[c] | H+ [extracellular] + myo-inositol [extracellular] -> H+ [cytoplasm] + myo-inositol [cytoplasm] | several | - | KLMA_10546 | -
symport: H+, myo-inositol [e]<=>[c] | H+ [cytoplasm] + myo-inositol [cytoplasm] -> H+ [extracellular] + myo-inositol [extracellular] | several | - | KLMA_10546 | -
symport: H+, myo-inositol [e]<=>[c] | H+ [extracellular] + myo-inositol [extracellular] -> H+ [cytoplasm] + myo-inositol [cytoplasm] | several | - | KLMA_10547 | -
symport: H+, myo-inositol [e]<=>[c] | H+ [cytoplasm] + myo-inositol [cytoplasm] -> H+ [extracellular] + myo-inositol [extracellular] | several | - | KLMA_10547 | -
symport: H+, myo-inositol [e]<=>[c] | H+ [extracellular] + myo-inositol [extracellular] -> H+ [cytoplasm] + myo-inositol [cytoplasm] | several | - | KLMA_50032 | -
symport: H+, myo-inositol [e]<=>[c] | H+ [cytoplasm] + myo-inositol [cytoplasm] -> H+ [extracellular] + myo-inositol [extracellular] | several | - | KLMA_50032 | -
symport: H+, myo-inositol [e]<=>[c] | H+ [extracellular] + myo-inositol [extracellular] -> H+ [cytoplasm] + myo-inositol [cytoplasm] | several | - | KLMA_80389 | -
symport: H+, myo-inositol [e]<=>[c] | H+ [cytoplasm] + myo-inositol [cytoplasm] -> H+ [extracellular] + myo-inositol [extracellular] | several | - | KLMA_80389 | -
symport: H+, myo-inositol [e]<=>[c] | H+ [extracellular] + myo-inositol [extracellular] -> H+ [cytoplasm] + myo-inositol [cytoplasm] | several | - | KLMA_70003 | -
symport: H+, myo-inositol [e]<=>[c] | H+ [cytoplasm] + myo-inositol [cytoplasm] -> H+ [extracellular] + myo-inositol [extracellular] | several | - | KLMA_70003 | -
symport: H+, myo-inositol [e]<=>[c] | H+ [extracellular] + myo-inositol [extracellular] -> H+ [cytoplasm] + myo-inositol [cytoplasm] | several | - | KLMA_80273 | -
symport: H+, myo-inositol [e]<=>[c] | H+ [cytoplasm] + myo-inositol [cytoplasm] -> H+ [extracellular] + myo-inositol [extracellular] | several | - | KLMA_80273 | -
symport: H+, myo-inositol [e]<=>[c] | H+ [extracellular] + myo-inositol [extracellular] -> H+ [cytoplasm] + myo-inositol [cytoplasm] | several | - | KLMA_50360 | -
symport: H+, myo-inositol [e]<=>[c] | H+ [cytoplasm] + myo-inositol [cytoplasm] -> H+ [extracellular] + myo-inositol [extracellular] | several | - | KLMA_50360 | -
diffusion: myo-inositol [e]<=>[c] | myo-inositol [extracellular] -> myo-inositol [cytoplasm] | several | - | KLMA_20830 | -
diffusion: myo-inositol [e]<=>[c] | myo-inositol [cytoplasm] -> myo-inositol [extracellular] | several | - | KLMA_20830 | -
diffusion: myo-inositol [e]<=>[c] | myo-inositol [extracellular] -> myo-inositol [cytoplasm] | several | - | KLMA_30010 | -
diffusion: myo-inositol [e]<=>[c] | myo-inositol [cytoplasm] -> myo-inositol [extracellular] | several | - | KLMA_30010 | -
diffusion: myo-inositol [e]<=>[c] | myo-inositol [extracellular] -> myo-inositol [cytoplasm] | several | - | KLMA_30728 | -
diffusion: myo-inositol [e]<=>[c] | myo-inositol [cytoplasm] -> myo-inositol [extracellular] | several | - | KLMA_30728 | -
diffusion: myo-inositol [e]<=>[c] | myo-inositol [extracellular] -> myo-inositol [cytoplasm] | several | - | KLMA_80005 | -
diffusion: myo-inositol [e]<=>[c] | myo-inositol [cytoplasm] -> myo-inositol [extracellular] | several | - | KLMA_80005 | -
symport: H+, potassium [e]<=>[c] | H+ [extracellular] + potassium [extracellular] -> H+ [cytoplasm] + potassium [cytoplasm] | several | - | KLMA_60036 | -
symport: H+, potassium [e]<=>[c] | H+ [cytoplasm] + potassium [cytoplasm] -> H+ [extracellular] + potassium [extracellular] | several | - | KLMA_60036 | -
symport: H+, pyridoxal [e]=>[c] | H+ [extracellular] + pyridoxal [extracellular] -> H+ [cytoplasm] + pyridoxal [cytoplasm] | several | - | KLMA_10836 | -
antiport: H+ vs pyridoxal [e]<=>[c] | H+ [extracellular] + pyridoxal [cytoplasm] -> H+ [cytoplasm] + pyridoxal [extracellular] | several | - | KLMA_80071 | -
symport: H+, pyridoxal [e]=>[c] | H+ [extracellular] + pyridoxal [extracellular] -> H+ [cytoplasm] + pyridoxal [cytoplasm] | several | - | KLMA_70007 | -
antiport: H+ vs pyridoxal [e]<=>[c] | H+ [extracellular] + pyridoxal [cytoplasm] -> H+ [cytoplasm] + pyridoxal [extracellular] | several | - | KLMA_40096 | -
symport: H+, pyridoxal [e]=>[c] | H+ [extracellular] + pyridoxal [extracellular] -> H+ [cytoplasm] + pyridoxal [cytoplasm] | several | - | KLMA_70186 | -
antiport: H+ vs pyridoxal [e]<=>[c] | H+ [extracellular] + pyridoxal [cytoplasm] -> H+ [cytoplasm] + pyridoxal [extracellular] | several | - | KLMA_20544 | -
symport: H+, pyridoxal [e]=>[c] | H+ [extracellular] + pyridoxal [extracellular] -> H+ [cytoplasm] + pyridoxal [cytoplasm] | several | - | KLMA_70462 | -
symport: H+, pyridoxal [e]=>[c] | H+ [extracellular] + pyridoxal [extracellular] -> H+ [cytoplasm] + pyridoxal [cytoplasm] | several | - | KLMA_80427 | -
symport: H+, pyridoxal [e]=>[c] | H+ [extracellular] + pyridoxal [extracellular] -> H+ [cytoplasm] + pyridoxal [cytoplasm] | several | - | KLMA_20490 | -
antiport: H+ vs pyridoxal [e]<=>[c] | H+ [cytoplasm] + pyridoxal [extracellular] -> H+ [extracellular] + pyridoxal [cytoplasm] | several | - | KLMA_80071 | -
antiport: H+ vs pyridoxal [e]<=>[c] | H+ [cytoplasm] + pyridoxal [extracellular] -> H+ [extracellular] + pyridoxal [cytoplasm] | several | - | KLMA_40096 | -
antiport: H+ vs pyridoxal [e]<=>[c] | H+ [cytoplasm] + pyridoxal [extracellular] -> H+ [extracellular] + pyridoxal [cytoplasm] | several | - | KLMA_20544 | -
symport: H+, pyridoxal [e]=>[c] | H+ [extracellular] + pyridoxine [extracellular] -> H+ [cytoplasm] + pyridoxine [cytoplasm] | several | - | KLMA_10836 | -
antiport: H+ vs pyridoxine [e]<=>[c] | H+ [extracellular] + pyridoxine [cytoplasm] -> H+ [cytoplasm] + pyridoxine [extracellular] | several | - | KLMA_80071 | -
symport: H+, pyridoxal [e]=>[c] | H+ [extracellular] + pyridoxine [extracellular] -> H+ [cytoplasm] + pyridoxine [cytoplasm] | several | - | KLMA_70007 | -
antiport: H+ vs pyridoxine [e]<=>[c] | H+ [extracellular] + pyridoxine [cytoplasm] -> H+ [cytoplasm] + pyridoxine [extracellular] | several | - | KLMA_40096 | -
symport: H+, pyridoxal [e]=>[c] | H+ [extracellular] + pyridoxine [extracellular] -> H+ [cytoplasm] + pyridoxine [cytoplasm] | several | - | KLMA_70186 | -
antiport: H+ vs pyridoxine [e]<=>[c] | H+ [extracellular] + pyridoxine [cytoplasm] -> H+ [cytoplasm] + pyridoxine [extracellular] | several | - | KLMA_20544 | -
symport: H+, pyridoxal [e]=>[c] | H+ [extracellular] + pyridoxine [extracellular] -> H+ [cytoplasm] + pyridoxine [cytoplasm] | several | - | KLMA_70462 | -
symport: H+, pyridoxal [e]=>[c] | H+ [extracellular] + pyridoxine [extracellular] -> H+ [cytoplasm] + pyridoxine [cytoplasm] | several | - | KLMA_80427 | -
symport: H+, pyridoxal [e]=>[c] | H+ [extracellular] + pyridoxine [extracellular] -> H+ [cytoplasm] + pyridoxine [cytoplasm] | several | - | KLMA_20490 | -
antiport: H+ vs pyridoxine [e]<=>[c] | H+ [cytoplasm] + pyridoxine [extracellular] -> H+ [extracellular] + pyridoxine [cytoplasm] | several | - | KLMA_80071 | -
antiport: H+ vs pyridoxine [e]<=>[c] | H+ [cytoplasm] + pyridoxine [extracellular] -> H+ [extracellular] + pyridoxine [cytoplasm] | several | - | KLMA_40096 | -
antiport: H+ vs pyridoxine [e]<=>[c] | H+ [cytoplasm] + pyridoxine [extracellular] -> H+ [extracellular] + pyridoxine [cytoplasm] | several | - | KLMA_20544 | -
symport: H+, pyruvate [c]<=>[m] | H+ [cytoplasm] + pyruvate [cytoplasm] -> H+ [mitochondrion] + pyruvate [mitochondrion] | several | - | KLMA_60370 | -
symport: H+, pyruvate [c]<=>[m] | H+ [mitochondrion] + pyruvate [mitochondrion] -> H+ [cytoplasm] + pyruvate [cytoplasm] | several | - | KLMA_60370 | -
symport: H+, pyruvate [e]<=>[c] | H+ [cytoplasm] + pyruvate [cytoplasm] -> H+ [extracellular] + pyruvate [extracellular] | several | - | KLMA_20258 | -
symport: H+, pyruvate [e]<=>[c] | H+ [extracellular] + pyruvate [extracellular] -> H+ [cytoplasm] + pyruvate [cytoplasm] | several | - | KLMA_20258 | -
symport: H+, pyruvate [e]<=>[c] | H+ [cytoplasm] + pyruvate [cytoplasm] -> H+ [extracellular] + pyruvate [extracellular] | several | - | KLMA_60073 | -
symport: H+, pyruvate [e]<=>[c] | H+ [extracellular] + pyruvate [extracellular] -> H+ [cytoplasm] + pyruvate [cytoplasm] | several | - | KLMA_60073 | -
symport: H+, pyruvate [e]<=>[c] | H+ [cytoplasm] + pyruvate [cytoplasm] -> H+ [extracellular] + pyruvate [extracellular] | several | - | KLMA_10295 | -
symport: H+, pyruvate [e]<=>[c] | H+ [extracellular] + pyruvate [extracellular] -> H+ [cytoplasm] + pyruvate [cytoplasm] | several | - | KLMA_10295 | -
symport: H+, pyruvate [e]<=>[c] | H+ [cytoplasm] + pyruvate [cytoplasm] -> H+ [extracellular] + pyruvate [extracellular] | several | - | KLMA_30310 | -
symport: H+, pyruvate [e]<=>[c] | H+ [extracellular] + pyruvate [extracellular] -> H+ [cytoplasm] + pyruvate [cytoplasm] | several | - | KLMA_30310 | -
symport: H+, pyruvate [e]<=>[c] | H+ [cytoplasm] + pyruvate [cytoplasm] -> H+ [extracellular] + pyruvate [extracellular] | several | - | KLMA_70459 | -
symport: H+, pyruvate [e]<=>[c] | H+ [extracellular] + pyruvate [extracellular] -> H+ [cytoplasm] + pyruvate [cytoplasm] | several | - | KLMA_70459 | -
diffusion: pyruvate [e]<=>[c] | pyruvate [cytoplasm] -> pyruvate [extracellular] | several | - | KLMA_20691 | -
diffusion: pyruvate [e]<=>[c] | pyruvate [extracellular] -> pyruvate [cytoplasm] | several | - | KLMA_20691 | -
diffusion: pyruvate [e]<=>[c] | pyruvate [cytoplasm] -> pyruvate [extracellular] | several | - | KLMA_60040 | -
diffusion: pyruvate [e]<=>[c] | pyruvate [extracellular] -> pyruvate [cytoplasm] | several | - | KLMA_60040 | -
diffusion: pyruvate [e]<=>[c] | pyruvate [cytoplasm] -> pyruvate [extracellular] | several | - | KLMA_20459 | -
diffusion: pyruvate [e]<=>[c] | pyruvate [extracellular] -> pyruvate [cytoplasm] | several | - | KLMA_20459 | -
diffusion: pyruvate [e]<=>[c] | pyruvate [cytoplasm] -> pyruvate [extracellular] | several | - | KLMA_80367 | -
diffusion: pyruvate [e]<=>[c] | pyruvate [extracellular] -> pyruvate [cytoplasm] | several | - | KLMA_80367 | -
diffusion: pyruvate [e]<=>[c] | pyruvate [cytoplasm] -> pyruvate [extracellular] | several | - | KLMA_50592 | -
diffusion: pyruvate [e]<=>[c] | pyruvate [extracellular] -> pyruvate [cytoplasm] | several | - | KLMA_50592 | -
diffusion: pyruvate [e]<=>[c] | pyruvate [cytoplasm] -> pyruvate [extracellular] | several | - | KLMA_10712 | -
diffusion: pyruvate [e]<=>[c] | pyruvate [extracellular] -> pyruvate [cytoplasm] | several | - | KLMA_10712 | -
diffusion: pyruvate [e]<=>[c] | pyruvate [cytoplasm] -> pyruvate [extracellular] | several | - | KLMA_50274 | -
diffusion: pyruvate [e]<=>[c] | pyruvate [extracellular] -> pyruvate [cytoplasm] | several | - | KLMA_50274 | -
symport: H+, ribitol [e]<=>[c] | H+ [extracellular] + ribitol [extracellular] -> H+ [cytoplasm] + ribitol [cytoplasm] | several | - | KLMA_50362 | -
symport: H+, ribitol [e]<=>[c] | H+ [cytoplasm] + ribitol [cytoplasm] -> H+ [extracellular] + ribitol [extracellular] | several | - | KLMA_50362 | -
symport: H+, ribitol [e]<=>[c] | H+ [extracellular] + ribitol [extracellular] -> H+ [cytoplasm] + ribitol [cytoplasm] | several | - | KLMA_20402 | -
symport: H+, ribitol [e]<=>[c] | H+ [cytoplasm] + ribitol [cytoplasm] -> H+ [extracellular] + ribitol [extracellular] | several | - | KLMA_20402 | -
symport: H+, ribitol [e]<=>[c] | H+ [extracellular] + ribitol [extracellular] -> H+ [cytoplasm] + ribitol [cytoplasm] | several | - | KLMA_20580 | -
symport: H+, ribitol [e]<=>[c] | H+ [cytoplasm] + ribitol [cytoplasm] -> H+ [extracellular] + ribitol [extracellular] | several | - | KLMA_20580 | -
symport: H+, ribitol [e]<=>[c] | H+ [extracellular] + ribitol [extracellular] -> H+ [cytoplasm] + ribitol [cytoplasm] | several | - | KLMA_70050 | -
symport: H+, ribitol [e]<=>[c] | H+ [cytoplasm] + ribitol [cytoplasm] -> H+ [extracellular] + ribitol [extracellular] | several | - | KLMA_70050 | -
symport: H+, ribitol [e]<=>[c] | H+ [extracellular] + ribitol [extracellular] -> H+ [cytoplasm] + ribitol [cytoplasm] | several | - | KLMA_20830 | -
symport: H+, ribitol [e]<=>[c] | H+ [cytoplasm] + ribitol [cytoplasm] -> H+ [extracellular] + ribitol [extracellular] | several | - | KLMA_20830 | -
symport: H+, ribitol [e]<=>[c] | H+ [extracellular] + ribitol [extracellular] -> H+ [cytoplasm] + ribitol [cytoplasm] | several | - | KLMA_30010 | -
symport: H+, ribitol [e]<=>[c] | H+ [cytoplasm] + ribitol [cytoplasm] -> H+ [extracellular] + ribitol [extracellular] | several | - | KLMA_30010 | -
symport: H+, ribitol [e]<=>[c] | H+ [extracellular] + ribitol [extracellular] -> H+ [cytoplasm] + ribitol [cytoplasm] | several | - | KLMA_30728 | -
symport: H+, ribitol [e]<=>[c] | H+ [cytoplasm] + ribitol [cytoplasm] -> H+ [extracellular] + ribitol [extracellular] | several | - | KLMA_30728 | -
symport: H+, ribitol [e]<=>[c] | H+ [extracellular] + ribitol [extracellular] -> H+ [cytoplasm] + ribitol [cytoplasm] | several | - | KLMA_80005 | -
symport: H+, ribitol [e]<=>[c] | H+ [cytoplasm] + ribitol [cytoplasm] -> H+ [extracellular] + ribitol [extracellular] | several | - | KLMA_80005 | -
symport: H+, ribitol [e]<=>[c] | H+ [extracellular] + ribitol [extracellular] -> H+ [cytoplasm] + ribitol [cytoplasm] | several | - | KLMA_20638 | -
symport: H+, ribitol [e]<=>[c] | H+ [cytoplasm] + ribitol [cytoplasm] -> H+ [extracellular] + ribitol [extracellular] | several | - | KLMA_20638 | -
symport: H+, ribitol [e]<=>[c] | H+ [extracellular] + ribitol [extracellular] -> H+ [cytoplasm] + ribitol [cytoplasm] | several | - | KLMA_50363 | -
symport: H+, ribitol [e]<=>[c] | H+ [cytoplasm] + ribitol [cytoplasm] -> H+ [extracellular] + ribitol [extracellular] | several | - | KLMA_50363 | -
symport: H+, ribitol [e]<=>[c] | H+ [extracellular] + ribitol [extracellular] -> H+ [cytoplasm] + ribitol [cytoplasm] | several | - | KLMA_10545 | -
symport: H+, ribitol [e]<=>[c] | H+ [cytoplasm] + ribitol [cytoplasm] -> H+ [extracellular] + ribitol [extracellular] | several | - | KLMA_10545 | -
symport: H+, ribitol [e]<=>[c] | H+ [extracellular] + ribitol [extracellular] -> H+ [cytoplasm] + ribitol [cytoplasm] | several | - | KLMA_50364 | -
symport: H+, ribitol [e]<=>[c] | H+ [cytoplasm] + ribitol [cytoplasm] -> H+ [extracellular] + ribitol [extracellular] | several | - | KLMA_50364 | -
symport: H+, ribitol [e]<=>[c] | H+ [extracellular] + ribitol [extracellular] -> H+ [cytoplasm] + ribitol [cytoplasm] | several | - | KLMA_60507 | -
symport: H+, ribitol [e]<=>[c] | H+ [cytoplasm] + ribitol [cytoplasm] -> H+ [extracellular] + ribitol [extracellular] | several | - | KLMA_60507 | -
symport: H+, ribitol [e]<=>[c] | H+ [extracellular] + ribitol [extracellular] -> H+ [cytoplasm] + ribitol [cytoplasm] | several | - | KLMA_30607 | -
symport: H+, ribitol [e]<=>[c] | H+ [cytoplasm] + ribitol [cytoplasm] -> H+ [extracellular] + ribitol [extracellular] | several | - | KLMA_30607 | -
symport: H+, ribitol [e]<=>[c] | H+ [extracellular] + ribitol [extracellular] -> H+ [cytoplasm] + ribitol [cytoplasm] | several | - | KLMA_60180 | -
symport: H+, ribitol [e]<=>[c] | H+ [cytoplasm] + ribitol [cytoplasm] -> H+ [extracellular] + ribitol [extracellular] | several | - | KLMA_60180 | -
symport: H+, ribitol [e]<=>[c] | H+ [extracellular] + ribitol [extracellular] -> H+ [cytoplasm] + ribitol [cytoplasm] | several | - | KLMA_70145 | -
symport: H+, ribitol [e]<=>[c] | H+ [cytoplasm] + ribitol [cytoplasm] -> H+ [extracellular] + ribitol [extracellular] | several | - | KLMA_70145 | -
symport: H+, ribitol [e]<=>[c] | H+ [extracellular] + ribitol [extracellular] -> H+ [cytoplasm] + ribitol [cytoplasm] | several | - | KLMA_80101 | -
symport: H+, ribitol [e]<=>[c] | H+ [cytoplasm] + ribitol [cytoplasm] -> H+ [extracellular] + ribitol [extracellular] | several | - | KLMA_80101 | -
symport: H+, ribitol [e]<=>[c] | H+ [extracellular] + ribitol [extracellular] -> H+ [cytoplasm] + ribitol [cytoplasm] | several | - | KLMA_10546 | -
symport: H+, ribitol [e]<=>[c] | H+ [cytoplasm] + ribitol [cytoplasm] -> H+ [extracellular] + ribitol [extracellular] | several | - | KLMA_10546 | -
symport: H+, ribitol [e]<=>[c] | H+ [extracellular] + ribitol [extracellular] -> H+ [cytoplasm] + ribitol [cytoplasm] | several | - | KLMA_10547 | -
symport: H+, ribitol [e]<=>[c] | H+ [cytoplasm] + ribitol [cytoplasm] -> H+ [extracellular] + ribitol [extracellular] | several | - | KLMA_10547 | -
symport: H+, ribitol [e]<=>[c] | H+ [extracellular] + ribitol [extracellular] -> H+ [cytoplasm] + ribitol [cytoplasm] | several | - | KLMA_50032 | -
symport: H+, ribitol [e]<=>[c] | H+ [cytoplasm] + ribitol [cytoplasm] -> H+ [extracellular] + ribitol [extracellular] | several | - | KLMA_50032 | -
symport: H+, ribitol [e]<=>[c] | H+ [extracellular] + ribitol [extracellular] -> H+ [cytoplasm] + ribitol [cytoplasm] | several | - | KLMA_80389 | -
symport: H+, ribitol [e]<=>[c] | H+ [cytoplasm] + ribitol [cytoplasm] -> H+ [extracellular] + ribitol [extracellular] | several | - | KLMA_80389 | -
symport: H+, ribitol [e]<=>[c] | H+ [extracellular] + ribitol [extracellular] -> H+ [cytoplasm] + ribitol [cytoplasm] | several | - | KLMA_70003 | -
symport: H+, ribitol [e]<=>[c] | H+ [cytoplasm] + ribitol [cytoplasm] -> H+ [extracellular] + ribitol [extracellular] | several | - | KLMA_70003 | -
symport: H+, ribitol [e]<=>[c] | H+ [extracellular] + ribitol [extracellular] -> H+ [cytoplasm] + ribitol [cytoplasm] | several | - | KLMA_80273 | -
symport: H+, ribitol [e]<=>[c] | H+ [cytoplasm] + ribitol [cytoplasm] -> H+ [extracellular] + ribitol [extracellular] | several | - | KLMA_80273 | -
symport: H+, ribitol [e]<=>[c] | H+ [extracellular] + ribitol [extracellular] -> H+ [cytoplasm] + ribitol [cytoplasm] | several | - | KLMA_50360 | -
symport: H+, ribitol [e]<=>[c] | H+ [cytoplasm] + ribitol [cytoplasm] -> H+ [extracellular] + ribitol [extracellular] | several | - | KLMA_50360 | -
symport: H+, ribitol [e]<=>[c] | H+ [extracellular] + ribitol [extracellular] -> H+ [cytoplasm] + ribitol [cytoplasm] | several | - | KLMA_50361 | -
symport: H+, ribitol [e]<=>[c] | H+ [cytoplasm] + ribitol [cytoplasm] -> H+ [extracellular] + ribitol [extracellular] | several | - | KLMA_50361 | -
symport: H+, sucrose [e]<=>[c] | sucrose [extracellular] + H+ [extracellular] -> H+ [cytoplasm] + sucrose [cytoplasm] | several | - | KLMA_50362 | -
symport: H+, sucrose [e]<=>[c] | H+ [cytoplasm] + sucrose [cytoplasm] -> sucrose [extracellular] + H+ [extracellular] | several | - | KLMA_50362 | -
symport: H+, sucrose [e]<=>[c] | sucrose [extracellular] + H+ [extracellular] -> H+ [cytoplasm] + sucrose [cytoplasm] | several | - | KLMA_20580 | -
symport: H+, sucrose [e]<=>[c] | H+ [cytoplasm] + sucrose [cytoplasm] -> sucrose [extracellular] + H+ [extracellular] | several | - | KLMA_20580 | -
symport: H+, sucrose [e]<=>[c] | sucrose [extracellular] + H+ [extracellular] -> H+ [cytoplasm] + sucrose [cytoplasm] | several | - | KLMA_20638 | -
symport: H+, sucrose [e]<=>[c] | H+ [cytoplasm] + sucrose [cytoplasm] -> sucrose [extracellular] + H+ [extracellular] | several | - | KLMA_20638 | -
symport: H+, sucrose [e]<=>[c] | sucrose [extracellular] + H+ [extracellular] -> H+ [cytoplasm] + sucrose [cytoplasm] | several | - | KLMA_50363 | -
symport: H+, sucrose [e]<=>[c] | H+ [cytoplasm] + sucrose [cytoplasm] -> sucrose [extracellular] + H+ [extracellular] | several | - | KLMA_50363 | -
symport: H+, sucrose [e]<=>[c] | sucrose [extracellular] + H+ [extracellular] -> H+ [cytoplasm] + sucrose [cytoplasm] | several | - | KLMA_50364 | -
symport: H+, sucrose [e]<=>[c] | H+ [cytoplasm] + sucrose [cytoplasm] -> sucrose [extracellular] + H+ [extracellular] | several | - | KLMA_50364 | -
symport: H+, sucrose [e]<=>[c] | sucrose [extracellular] + H+ [extracellular] -> H+ [cytoplasm] + sucrose [cytoplasm] | several | - | KLMA_60507 | -
symport: H+, sucrose [e]<=>[c] | H+ [cytoplasm] + sucrose [cytoplasm] -> sucrose [extracellular] + H+ [extracellular] | several | - | KLMA_60507 | -
symport: H+, sucrose [e]<=>[c] | sucrose [extracellular] + H+ [extracellular] -> H+ [cytoplasm] + sucrose [cytoplasm] | several | - | KLMA_80101 | -
symport: H+, sucrose [e]<=>[c] | H+ [cytoplasm] + sucrose [cytoplasm] -> sucrose [extracellular] + H+ [extracellular] | several | - | KLMA_80101 | -
symport: H+, sucrose [e]<=>[c] | sucrose [extracellular] + H+ [extracellular] -> H+ [cytoplasm] + sucrose [cytoplasm] | several | - | KLMA_10545 | -
symport: H+, sucrose [e]<=>[c] | H+ [cytoplasm] + sucrose [cytoplasm] -> sucrose [extracellular] + H+ [extracellular] | several | - | KLMA_10545 | -
symport: H+, sucrose [e]<=>[c] | sucrose [extracellular] + H+ [extracellular] -> H+ [cytoplasm] + sucrose [cytoplasm] | several | - | KLMA_10546 | -
symport: H+, sucrose [e]<=>[c] | H+ [cytoplasm] + sucrose [cytoplasm] -> sucrose [extracellular] + H+ [extracellular] | several | - | KLMA_10546 | -
symport: H+, sucrose [e]<=>[c] | sucrose [extracellular] + H+ [extracellular] -> H+ [cytoplasm] + sucrose [cytoplasm] | several | - | KLMA_10547 | -
symport: H+, sucrose [e]<=>[c] | H+ [cytoplasm] + sucrose [cytoplasm] -> sucrose [extracellular] + H+ [extracellular] | several | - | KLMA_10547 | -
symport: H+, sucrose [e]<=>[c] | sucrose [extracellular] + H+ [extracellular] -> H+ [cytoplasm] + sucrose [cytoplasm] | several | - | KLMA_50032 | -
symport: H+, sucrose [e]<=>[c] | H+ [cytoplasm] + sucrose [cytoplasm] -> sucrose [extracellular] + H+ [extracellular] | several | - | KLMA_50032 | -
symport: H+, sucrose [e]<=>[c] | sucrose [extracellular] + H+ [extracellular] -> H+ [cytoplasm] + sucrose [cytoplasm] | several | - | KLMA_80389 | -
symport: H+, sucrose [e]<=>[c] | H+ [cytoplasm] + sucrose [cytoplasm] -> sucrose [extracellular] + H+ [extracellular] | several | - | KLMA_80389 | -
symport: H+, sucrose [e]<=>[c] | sucrose [extracellular] + H+ [extracellular] -> H+ [cytoplasm] + sucrose [cytoplasm] | several | - | KLMA_70003 | -
symport: H+, sucrose [e]<=>[c] | H+ [cytoplasm] + sucrose [cytoplasm] -> sucrose [extracellular] + H+ [extracellular] | several | - | KLMA_70003 | -
symport: H+, sucrose [e]<=>[c] | sucrose [extracellular] + H+ [extracellular] -> H+ [cytoplasm] + sucrose [cytoplasm] | several | - | KLMA_80273 | -
symport: H+, sucrose [e]<=>[c] | H+ [cytoplasm] + sucrose [cytoplasm] -> sucrose [extracellular] + H+ [extracellular] | several | - | KLMA_80273 | -
symport: H+, sucrose [e]<=>[c] | sucrose [extracellular] + H+ [extracellular] -> H+ [cytoplasm] + sucrose [cytoplasm] | several | - | KLMA_50360 | -
symport: H+, sucrose [e]<=>[c] | H+ [cytoplasm] + sucrose [cytoplasm] -> sucrose [extracellular] + H+ [extracellular] | several | - | KLMA_50360 | -
symport: H+, sucrose [e]<=>[c] | sucrose [extracellular] + H+ [extracellular] -> H+ [cytoplasm] + sucrose [cytoplasm] | several | - | KLMA_50361 | -
symport: H+, sucrose [e]<=>[c] | H+ [cytoplasm] + sucrose [cytoplasm] -> sucrose [extracellular] + H+ [extracellular] | several | - | KLMA_50361 | -
symport: H+, trehalose [e]<=>[c] | H+ [extracellular] + trehalose [extracellular] -> H+ [cytoplasm] + trehalose [cytoplasm] | several | - | KLMA_20580 | -
symport: H+, trehalose [e]<=>[c] | H+ [cytoplasm] + trehalose [cytoplasm] -> H+ [extracellular] + trehalose [extracellular] | several | - | KLMA_20580 | -
symport: H+, trehalose [e]<=>[c] | H+ [extracellular] + trehalose [extracellular] -> H+ [cytoplasm] + trehalose [cytoplasm] | several | - | KLMA_20638 | -
symport: H+, trehalose [e]<=>[c] | H+ [cytoplasm] + trehalose [cytoplasm] -> H+ [extracellular] + trehalose [extracellular] | several | - | KLMA_20638 | -
symport: H+, trehalose [e]<=>[c] | H+ [extracellular] + trehalose [extracellular] -> H+ [cytoplasm] + trehalose [cytoplasm] | several | - | KLMA_50363 | -
symport: H+, trehalose [e]<=>[c] | H+ [cytoplasm] + trehalose [cytoplasm] -> H+ [extracellular] + trehalose [extracellular] | several | - | KLMA_50363 | -
symport: H+, trehalose [e]<=>[c] | H+ [extracellular] + trehalose [extracellular] -> H+ [cytoplasm] + trehalose [cytoplasm] | several | - | KLMA_50364 | -
symport: H+, trehalose [e]<=>[c] | H+ [cytoplasm] + trehalose [cytoplasm] -> H+ [extracellular] + trehalose [extracellular] | several | - | KLMA_50364 | -
symport: H+, trehalose [e]<=>[c] | H+ [extracellular] + trehalose [extracellular] -> H+ [cytoplasm] + trehalose [cytoplasm] | several | - | KLMA_60507 | -
symport: H+, trehalose [e]<=>[c] | H+ [cytoplasm] + trehalose [cytoplasm] -> H+ [extracellular] + trehalose [extracellular] | several | - | KLMA_60507 | -
symport: H+, trehalose [e]<=>[c] | H+ [extracellular] + trehalose [extracellular] -> H+ [cytoplasm] + trehalose [cytoplasm] | several | - | KLMA_80101 | -
symport: H+, trehalose [e]<=>[c] | H+ [cytoplasm] + trehalose [cytoplasm] -> H+ [extracellular] + trehalose [extracellular] | several | - | KLMA_80101 | -
symport: H+, trehalose [e]<=>[c] | H+ [extracellular] + trehalose [extracellular] -> H+ [cytoplasm] + trehalose [cytoplasm] | several | - | KLMA_10545 | -
symport: H+, trehalose [e]<=>[c] | H+ [cytoplasm] + trehalose [cytoplasm] -> H+ [extracellular] + trehalose [extracellular] | several | - | KLMA_10545 | -
symport: H+, trehalose [e]<=>[c] | H+ [extracellular] + trehalose [extracellular] -> H+ [cytoplasm] + trehalose [cytoplasm] | several | - | KLMA_10546 | -
symport: H+, trehalose [e]<=>[c] | H+ [cytoplasm] + trehalose [cytoplasm] -> H+ [extracellular] + trehalose [extracellular] | several | - | KLMA_10546 | -
symport: H+, trehalose [e]<=>[c] | H+ [extracellular] + trehalose [extracellular] -> H+ [cytoplasm] + trehalose [cytoplasm] | several | - | KLMA_10547 | -
symport: H+, trehalose [e]<=>[c] | H+ [cytoplasm] + trehalose [cytoplasm] -> H+ [extracellular] + trehalose [extracellular] | several | - | KLMA_10547 | -
symport: H+, trehalose [e]<=>[c] | H+ [extracellular] + trehalose [extracellular] -> H+ [cytoplasm] + trehalose [cytoplasm] | several | - | KLMA_50032 | -
symport: H+, trehalose [e]<=>[c] | H+ [cytoplasm] + trehalose [cytoplasm] -> H+ [extracellular] + trehalose [extracellular] | several | - | KLMA_50032 | -
symport: H+, trehalose [e]<=>[c] | H+ [extracellular] + trehalose [extracellular] -> H+ [cytoplasm] + trehalose [cytoplasm] | several | - | KLMA_80389 | -
symport: H+, trehalose [e]<=>[c] | H+ [cytoplasm] + trehalose [cytoplasm] -> H+ [extracellular] + trehalose [extracellular] | several | - | KLMA_80389 | -
symport: H+, trehalose [e]<=>[c] | H+ [extracellular] + trehalose [extracellular] -> H+ [cytoplasm] + trehalose [cytoplasm] | several | - | KLMA_70003 | -
symport: H+, trehalose [e]<=>[c] | H+ [cytoplasm] + trehalose [cytoplasm] -> H+ [extracellular] + trehalose [extracellular] | several | - | KLMA_70003 | -
symport: H+, trehalose [e]<=>[c] | H+ [extracellular] + trehalose [extracellular] -> H+ [cytoplasm] + trehalose [cytoplasm] | several | - | KLMA_50360 | -
symport: H+, trehalose [e]<=>[c] | H+ [cytoplasm] + trehalose [cytoplasm] -> H+ [extracellular] + trehalose [extracellular] | several | - | KLMA_50360 | -
symport: H+, trehalose [e]<=>[c] | H+ [extracellular] + trehalose [extracellular] -> H+ [cytoplasm] + trehalose [cytoplasm] | several | - | KLMA_50361 | -
symport: H+, trehalose [e]<=>[c] | H+ [cytoplasm] + trehalose [cytoplasm] -> H+ [extracellular] + trehalose [extracellular] | several | - | KLMA_50361 | -
symport: H+, trehalose [e]<=>[c] | H+ [extracellular] + trehalose [extracellular] -> H+ [cytoplasm] + trehalose [cytoplasm] | several | - | KLMA_50362 | -
symport: H+, trehalose [e]<=>[c] | H+ [cytoplasm] + trehalose [cytoplasm] -> H+ [extracellular] + trehalose [extracellular] | several | - | KLMA_50362 | -
symport: H+, xylitol [e]<=>[c] | H+ [extracellular] + xylitol [extracellular] -> H+ [cytoplasm] + xylitol [cytoplasm] | several | - | KLMA_50362 | -

Subsystem: Transport